One subsystem of Path2Models BMID000000140966, a genome-scale metabolic model of Chloroflexus aurantiacus (strain ATCC 29366 / DSM 635 / J-10-fl): 31 reactions and 66 genes.
The model assigns no subsystems; reactions are grouped by the KEGG pathway of their KEGG reaction, so a group may be only a fragment of its pathway. Arrows are two-way because the pipeline did not curate directions.

reaction | equation | compartment | EC | gene rule | PMID
ATP:L-aspartate 4-phosphotransferase | ATP + L-aspartate(1-) ⇌ 4-phosphonato-L-aspartic acid(2-) + ADP | intracellular | 2.7.2.4 | Caur_1964 or MetaCyc_GIXU_511_MONOMER or MetaCyc_GIXU_1990_MONOMER | -
L-Aspartate-4-semialdehyde:NADP+ oxidoreductase (phosphorylating) | H(+) + 4-phosphonato-L-aspartic acid(2-) + NADPH ⇌ L-aspartate 4-semialdehyde + NADP(+) + phosphate | intracellular | 1.2.1.11 | Caur_0217 or MetaCyc_GIXU_219_MONOMER | -
L-Homoserine:NAD+ oxidoreductase | H(+) + NADH(2-) + L-aspartate 4-semialdehyde ⇌ L-homoserine zwitterion + NAD(+) | intracellular | 1.1.1.3 | Caur_1922 or Caur_3338 | -
ATP:L-homoserine O-phosphotransferase | H(+) + O-phosphonato-L-homoserine(2-) + ADP ⇌ ATP + L-homoserine zwitterion | intracellular | 2.7.1.39 | Caur_3298 or MetaCyc_GIXU_3346_MONOMER | -
L-homoserine:NADP+ oxidoreductase | H(+) + L-aspartate 4-semialdehyde + NADPH ⇌ L-homoserine zwitterion + NADP(+) | intracellular | 1.1.1.3 | Caur_1922 or Caur_3338 or MetaCyc_GIXU_1948_MONOMER or MetaCyc_GIXU_3386_MONOMER | -
D-Glycerate:NADP+ 2-oxidoreductase | H(+) + 3-hydroxypyruvate + NADPH ⇌ D-glycerate + NADP(+) | intracellular | 1.1.1.79, 1.1.1.81, 1.1.1.92 | Caur_0619 or Caur_0825 or MetaCyc_GIXU_627_MONOMER | -
D-Glycerate:NAD+ 2-oxidoreductase | H(+) + NADH(2-) + 3-hydroxypyruvate ⇌ D-glycerate + NAD(+) | intracellular | 1.1.1.26, 1.1.1.29, 1.1.1.79, 1.1.1.81 | Caur_0619 or Caur_0825 | -
ATP:(R)-glycerate 2-phosphotransferase | H(+) + 2-phospho-D-glycerate + ADP ⇌ D-glycerate + ATP | intracellular | 2.7.1.165, 2.7.1.31 | MetaCyc_GIXU_627_MONOMER | -
3-Phospho-D-glycerate:NAD+ 2-oxidoreductase | H(+) + NADH(2-) + 3-phospho-hydroxypyruvate ⇌ 3-phospho-D-glycerate + NAD(+) | intracellular | 1.1.1.95 | Caur_0280 or MetaCyc_GIXU_283_MONOMER | -
2-Phospho-D-glycerate 2,3-phosphomutase | 3-phospho-D-glycerate ⇌ 2-phospho-D-glycerate | intracellular | 5.4.2.1, 5.4.2.4 | Caur_0353 or Caur_0633 or Caur_1142 or Caur_1199 or Caur_1654 or Caur_2937 or Caur_3162 or Caur_3351 or MetaCyc_GIXU_356_MONOMER or MetaCyc_GIXU_641_MONOMER or MetaCyc_GIXU_1218_MONOMER or MetaCyc_GIXU_1678_MONOMER or MetaCyc_GIXU_2984_MONOMER or MetaCyc_GIXU_3211_MONOMER or MetaCyc_GIXU_3399_MONOMER or MetaCyc_GIXU_1160_MONOMER | -
dihydrolipoylprotein:NAD+ oxidoreductase | H(+) + NADH(2-) + lipoylprotein ⇌ dihydrolipoylprotein + NAD(+) | intracellular | 1.8.1.4 | Caur_0170 or Caur_2840 | -
S-aminomethyldihydrolipoylprotein:(6S)-tetrahydrofolate aminomethyltransferase (ammonia-forming) | NH4(+) + dihydrolipoylprotein + (6R)-5,10-methylenetetrahydrofolate ⇌ (6S)-5,6,7,8-tetrahydrofolate + S(8)-aminomethyldihydrolipoylprotein | intracellular | 2.1.2.10 | Caur_2612 or Caur_3497 or Caur_2543 | -
glycine:lipoylprotein oxidoreductase (decarboxylating and acceptor-aminomethylating) | CO(2) + S(8)-aminomethyldihydrolipoylprotein ⇌ glycine + lipoylprotein | intracellular | 1.4.4.2 | Caur_3499 or Caur_3501 | -
L-Allothreonine acetaldehyde-lyase | glycine + acetaldehyde ⇌ L-allothreonine zwitterion | intracellular | 4.1.2.48, 4.1.2.49, 4.1.2.5 | Caur_2587 | -
sarcosine:oxygen oxidoreductase (demethylating) | H2O + sarcosine + dioxygen ⇌ hydrogen peroxide + glycine + formaldehyde | intracellular | 1.5.3.1 | Caur_0422 or Caur_3716 or MetaCyc_GIXU_3770_MONOMER | -
sarcosine:electron-transfer flavoprotein oxidoreductase (demethylating) | H2O + Electron-transferring flavoprotein + sarcosine ⇌ a reduced electron-transfer flavoprotein + glycine + formaldehyde | intracellular | 1.5.8.3 | Caur_0422 or Caur_3716 | -
5,10-Methylenetetrahydrofolate:glycine hydroxymethyltransferase | (6R)-5,10-methylenetetrahydrofolate + H2O + glycine ⇌ L-serine + (6S)-5,6,7,8-tetrahydrofolate | intracellular | 2.1.2.1 | Caur_2543 or Caur_2612 or Caur_3497 or MetaCyc_GIXU_2586_MONOMER | -
L-serine ammonia-lyase | NH4(+) + pyruvate ⇌ L-serine | intracellular | 4.2.1.13, 4.3.1.15, 4.3.1.17, 4.3.1.19 | Caur_1249 or Caur_2585 or Caur_3892 | -
L-serine hydro-lyase [adding 1-C-(indol-3-yl)glycerol 3-phosphate; L-tryptophan and glyceraldehyde-3-phosphate-forming] | H2O + D-glyceraldehyde 3-phosphate + L-tryptophan zwitterion ⇌ L-serine + (1S,2R)-1-C-(indol-3-yl)glycerol 3-phosphate(2-) | intracellular | 4.2.1.20 | Caur_0683 or Caur_1411 or Caur_2705 or MetaCyc_GIXU_1432_MONOMER or MetaCyc_GIXU_2751_MONOMER or MetaCyc_GIXU_691_MONOMER | -
L-Serine:glyoxylate aminotransferase | L-serine + glyoxylate ⇌ glycine + 3-hydroxypyruvate | intracellular | 2.6.1.45 | Caur_2543 | -
L-threonine acetaldehyde-lyase (glycine-forming) | glycine + acetaldehyde ⇌ L-threonine zwitterion | intracellular | 4.1.2.48, 4.1.2.5 | Caur_2587 or MetaCyc_GIXU_2631_MONOMER | -
L-threonine ammonia-lyase (2-oxobutanoate-forming) | NH4(+) + 2-oxobutanoate ⇌ L-threonine zwitterion | intracellular | 4.3.1.19 | Caur_1249 or Caur_2585 or Caur_3892 or MetaCyc_GIXU_2629_MONOMER or MetaCyc_GIXU_3948_MONOMER | -
O-phospho-L-homoserine phosphate-lyase (adding water;L-threonine-forming) | O-phosphonato-L-homoserine(2-) + H2O ⇌ L-threonine zwitterion + phosphate | intracellular | 4.2.3.1, 4.2.99.2 | Caur_1947 or MetaCyc_GIXU_1973_MONOMER | -
L-threonine:NAD+ oxidoreductase | 2 H(+) + NADH(2-) + L-2-amino-3-oxobutanoate ⇌ L-threonine zwitterion + NAD(+) | intracellular | 1.1.1.103 | MetaCyc_GIXU_1130_MONOMER | -
CDP-diacylglycerol:L-serine 3-phosphatidyltransferase | H(+) + CMP + 3-sn-phosphatidyl-L-serine ⇌ a CDP-diacylglycerol + L-serine | intracellular | 2.7.8.8 | - | -
L-serine hydro-lyase (adding homocysteine; L-cystathionine-forming) | H2O + L-cystathionine dizwitterion ⇌ homocysteine zwitterion + L-serine | intracellular | 4.2.1.22 | MetaCyc_GIXU_1360_MONOMER or MetaCyc_GIXU_3539_MONOMER | -
Trimethylaminoacetate:L-homosysteine S-methyltransferase | homocysteine zwitterion + betaine ⇌ N,N-dimethylglycine zwitterion + L-methionine zwitterion | intracellular | 2.1.1.5 | Caur_3087 or Caur_3914 | -
O-phospho-L-serine phosphohydrolase | H2O + O-phospho-L-serine ⇌ L-serine + phosphate | intracellular | 3.1.3.2, 3.1.3.26, 3.1.3.3, 3.1.3.8 | - | -
3-Phosphoserine:2-oxoglutarate aminotransferase | 2-oxoglutarate + O-phospho-L-serine ⇌ 3-phospho-hydroxypyruvate + L-glutamate | intracellular | 2.6.1.52 | Caur_0993 or MetaCyc_GIXU_1007_MONOMER | -
L-cystathionine cysteine-lyase (deaminating; 2-oxobutanoate-forming) | H2O + L-cystathionine dizwitterion ⇌ NH4(+) + 2-oxobutanoate + L-cysteine zwitterion | intracellular | 4.4.1.1 | MetaCyc_GIXU_1360_MONOMER | -
aminoacetone:oxygen oxidoreductase(deaminating) | NH4(+) + hydrogen peroxide + methylglyoxal ⇌ ammonioacetone + H2O + dioxygen | intracellular | 1.4.3.21, 1.4.3.4 | Caur_1376 | -

Subsystem: Glycine, serine and threonine metabolism